One subsystem of AGORA2 Staphylococcus aureus M1015, a genome-scale metabolic model of Staphylococcus aureus M1015, version 2.01: 9 reactions and 8 genes.

- Acetyl-CoA + Butanoyl-CoA <-> 3-Oxohexanoyl-CoA + Coenzyme A in the cytosol. acetyl-CoA C-acyltransferase (butanoyl-CoA) (r) (EC 2.3.1.16), encoded by (U55_RS07385 or U55_RS05105 or U55_RS06345) or (U55_RS06345 or U55_RS07385). MetaNetX MNXR343.
- Acetyl-CoA + Hexanoyl-CoA (n-C6:0CoA) <-> 3-Oxooctanoyl-CoA + Coenzyme A in the cytosol. acetyl-CoA C-acyltransferase (hexanoyl-CoA) (r) (EC 2.3.1.16), encoded by U55_RS05105 or U55_RS07385 or U55_RS06345. MetaNetX MNXR344.
- Acetyl-CoA + Octanoyl-CoA (n-C8:0CoA) <-> 3-Oxodecanoyl-CoA + Coenzyme A in the cytosol. acetyl-CoA C-acyltransferase (octanoyl-CoA) (r) (EC 2.3.1.16), encoded by U55_RS07385 or U55_RS05105 or U55_RS06345. MetaNetX MNXR345.
- Acetyl-CoA + Decanoyl-CoA (n-C10:0CoA) <-> 3-Oxododecanoyl-CoA + Coenzyme A in the cytosol. acetyl-CoA C-acyltransferase (decanoyl-CoA) (r) (EC 2.3.1.16), encoded by U55_RS05105 or U55_RS07385 or U55_RS06345. MetaNetX MNXR346.
- Acetyl-CoA + Dodecanoyl-CoA (n-C12:0CoA) <-> 3-Oxotetradecanoyl-CoA + Coenzyme A in the cytosol. acetyl-CoA C-acyltransferase (dodecanoyl-CoA) (r) (EC 2.3.1.16), encoded by U55_RS06345 or U55_RS07385 or U55_RS05105. MetaNetX MNXR347.
- Acetyl-CoA + Tetradecanoyl-CoA (n-C14:0CoA) <-> 3-oxopalmitoyl-CoA(4-) + Coenzyme A in the cytosol. acetyl-CoA C-acyltransferase (tetradecanoyl-CoA) (r) (EC 2.3.1.16), encoded by U55_RS06345 or U55_RS05105 or U55_RS07385. MetaNetX MNXR348.
- Acetyl-CoA + ATP + Bicarbonate -> ADP + proton + Malonyl-CoA + hydrogenphosphate in the cytosol. Acetyl Coenzyme A Carboxylase (EC 6.4.1.2), encoded by U55_RS12655 or U55_RS12660. Rhea 11311; KEGG R00742; MetaNetX MNXR95219.
- acyl carrier protein + Malonyl-CoA <-> Coenzyme A + Malonyl-[acyl-carrier protein] in the cytosol. Malonyl Coenzyme A-Acp Transacylase (EC 2.3.1.85), encoded by U55_RS10495. MetaNetX MNXR35619.
- acyl carrier protein + Acetyl-CoA <-> Acetyl-ACP + Coenzyme A in the cytosol. Acetyl Coenzyme A Acp Transacylase (EC 2.3.1.38), encoded by U55_RS09255 and U55_RS09260. MetaNetX MNXR35617.

Genes: U55_RS07385, U55_RS05105, U55_RS06345, U55_RS12655, U55_RS12660, U55_RS09255, U55_RS09260, U55_RS10495

Subsystem: Fatty acid oxidation